# Cardiolipin Biosynthesis CL(a-13:0/i-15:0/i-19:0/i-22:0) (SMP0046472, PW047378)

Organism: Homo sapiens
Category: Disease

## Description
Cardiolipin (CL) is an important component of the inner mitochondrial membrane where it constitutes about 20% of the total lipid composition. It is essential for the optimal function of numerous enzymes that are involved in mitochondrial energy metabolism. (Wikipedia) Cardiolipin biosynthesis occurs mainly in the mitochondria, but there also exists an alternative synthesis route for CDP-diacylglycerol that takes place in the endoplasmic reticulum. This second route may supplement this pathway. All membrane-localized enzymes are coloured dark green in the image. First, dihydroxyacetone phosphate (or glycerone phosphate) from glycolysis is used by the cytosolic enzyme glycerol-3-phosphate dehydrogenase [NAD(+)] to synthesize sn-glycerol 3-phosphate. Second, the mitochondrial outer membrane enzyme glycerol-3-phosphate acyltransferase esterifies an acyl-group to the sn-1 position of sn-glycerol 3-phosphate to form 1-acyl-sn-glycerol 3-phosphate (lysophosphatidic acid or LPA). Third, the enzyme 1-acyl-sn-glycerol-3-phosphate acyltransferase converts LPA into phosphatidic acid (PA or 1,2-diacyl-sn-glycerol 3-phosphate) by esterifying an acyl-group to the sn-2 position of the glycerol backbone. PA is then transferred to the inner mitochondrial membrane to continue cardiolipin synthesis. Fourth, magnesium-dependent phosphatidate cytidylyltransferase catalyzes the conversion of PA into CDP-diacylglycerol. Fifth, CDP-diacylglycerol--glycerol-3-phosphate 3-phosphatidyltransferase synthesizes phosphatidylglycerophosphate (PGP). Sixth, phosphatidylglycerophosphatase and protein-tyrosine phosphatase dephosphorylates PGP to form phosphatidylglycerol (PG). Last, cardiolipin synthase catalyzes the synthesis of cardiolipin by transferring a phosphatidyl group from a second CDP-diacylglycerol to PG. It requires a divalent metal cation cofactor. Newly synthesized cardiolipins undergo remodeling, a process carried out by the enzyme tafazzin. A mutated tafazzin gene disrupts this post-synthetic remodeling and causes Barth syndrome (BTHS), an X-linked human disease (PMID: 16973164). BTHS patients seem to lack acyl specificity and consequently, many potential cardiolipin species can exist (PMID: 16226238).

## Reactions and transport
1. NADH + Dihydroxyacetone phosphate + Hydrogen Ion => NAD + Glycerol 3-phosphate; catalysed by Glycerol-3-phosphate dehydrogenase [NAD(+)], cytoplasmic (GPD1)
2. Anteisotridecanoyl-CoA + Glycerol 3-phosphate => Coenzyme A + LPA(a-13:0/0:0); catalysed by Glycerol-3-phosphate acyltransferase 1, mitochondrial (GPAM)
3. Isopentadecanoyl-CoA + LPA(a-13:0/0:0) => Coenzyme A + PA(a-13:0/i-15:0); catalysed by 1-acyl-sn-glycerol-3-phosphate acyltransferase epsilon (AGPAT5)
4. Cytidine triphosphate + PA(a-13:0/i-15:0) => CDP-DG(a-13:0/i-15:0) + Pyrophosphate; catalysed by Phosphatidate cytidylyltransferase 2 (CDS2); EC 2.7.7.41
5. CDP-DG(a-13:0/i-15:0) + Glycerol 3-phosphate => Cytidine monophosphate + PGP(a-13:0/i-15:0); catalysed by CDP-diacylglycerol--glycerol-3-phosphate 3-phosphatidyltransferase, mitochondrial (PGS1); EC 2.7.8.5
6. Water + PGP(a-13:0/i-15:0) => PG(a-13:0/i-15:0) + Phosphate; catalysed by Phosphatidylglycerophosphatase and protein-tyrosine phosphatase 1 (PTPMT1)
7. CDP-DG(i-19:0/i-22:0) + PG(a-13:0/i-15:0) => CL(a-13:0/i-15:0/i-19:0/i-22:0) + Cytidine monophosphate; catalysed by Cardiolipin synthase (CRLS1)

## Linked pathways
Glycolysis via Dihydroxyacetone phosphate

## Proteins
Phosphatidate cytidylyltransferase 2 (CDS2, O95674); Cardiolipin synthase (CRLS1, Q9UJA2); CDP-diacylglycerol--glycerol-3-phosphate 3-phosphatidyltransferase, mitochondrial (PGS1, Q32NB8); Glycerol-3-phosphate acyltransferase 1, mitochondrial (GPAM, Q9HCL2); Glycerol-3-phosphate dehydrogenase [NAD(+)], cytoplasmic (GPD1, P21695); Phosphatidylglycerophosphatase and protein-tyrosine phosphatase 1 (PTPMT1, Q8WUK0); 1-acyl-sn-glycerol-3-phosphate acyltransferase epsilon (AGPAT5, Q9NUQ2)

## Metabolites
Anteisotridecanoyl-CoA; CDP-DG(a-13:0/i-15:0); CDP-DG(i-19:0/i-22:0); CL(a-13:0/i-15:0/i-19:0/i-22:0); Coenzyme A; Cytidine monophosphate; Cytidine triphosphate; Dihydroxyacetone phosphate; Glycerol 3-phosphate; Hydrogen Ion; Isopentadecanoyl-CoA; LPA(a-13:0/0:0); NAD; NADH; PA(a-13:0/i-15:0); PG(a-13:0/i-15:0); PGP(a-13:0/i-15:0); Phosphate; Pyrophosphate; Water

## References
PMID 16678169, PMID 21173190, PMID 22409430, PMID 18238778, PMID 16460752, PMID 24549054, PMID 7772607, PMID 14702039, PMID 17974005